AGORA2 Streptococcus mutans TCI 96: Purine catabolism
Organism: Streptococcus mutans TCI 96
15 reactions and 18 genes.

reaction | equation | compartment | EC | gene rule | PMID
5aizc decarboxylase | 5-amino-1-(5-phospho-D-ribosyl)imidazole-4-carboxylate + proton -> 5-amino-1-(5-phospho-D-ribosyl)imidazole + Carbon dioxide | cytosol | 4.1.1.21 | (K5M_RS0100250 and K5M_RS0100245) or K5M_RS0100250 or K5M_RS0100245 | -
5-Hydroxyisourate amidohydrolase | 5-Hydroxyisourate + Water <-> 5-Hydroxy-2-oxo-4-ureido-2,5-dihydro-1H-imidazole-5-carboxylate + proton | cytosol | - | K5M_RS0105220 or WP_019323656.1 | -
Adenosine Deaminase | Adenosine + Water + proton -> Inosine + Ammonium | cytosol | 3.5.4.4 | K5M_RS0105590 or WP_002267283.1 | -
Purine-Nucleoside Phosphorylase (Inosine) | Inosine + hydrogenphosphate <-> Hypoxanthine + alpha-D-Ribose 1-phosphate | cytosol | 2.4.2.1, 2.4.2.15 | (K5M_RS0105285 or K5M_RS0105295) or (WP_002264102.1 or I6L88_RS03360) | -
Purine-Nucleoside Phosphorylase (Deoxyinosine) | Deoxyinosine + hydrogenphosphate <-> 2-Deoxy-D-ribose 1-phosphate + Hypoxanthine | cytosol | 2.4.2.1, 2.4.2.4 | (K5M_RS0105285 or K5M_RS0105295) or (I6L88_RS03360 or WP_002264102.1) | -
Purine-Nucleoside Phosphorylase (Deoxyadenosine) | 2-deoxyadenosine + hydrogenphosphate <-> 2-Deoxy-D-ribose 1-phosphate + Adenine | cytosol | 2.4.2.1 | (K5M_RS0105295 or K5M_RS0105285) or (I6L88_RS03360 or WP_002264102.1) | -
Purine-Nucleoside Phosphorylase (Deoxyguanosine) | Deoxyguanosine + hydrogenphosphate <-> 2-Deoxy-D-ribose 1-phosphate + Guanine | cytosol | 2.4.2.1, 2.4.2.4 | (K5M_RS0105285 or K5M_RS0105295) or (I6L88_RS03360 or WP_002264102.1) | -
Guanine Deaminase | Guanine + Water + proton -> Ammonium + Xanthine | cytosol | 3.5.4.3 | K5M_RS0105590 or WP_002267283.1 | -
Xanthine hydrolysis | Water + Xanthine <-> 5-Ureido-4-imidazole carboxylate + proton | cytosol | - | K5M_RS0105240 | -
Xanthine phosphoribosyltransferase, reversible | Diphosphate + Xanthosine 5-phosphate <-> 5-Phospho-alpha-D-ribose 1-diphosphate + Xanthine | cytosol | 2.4.2.22, 2.4.2.8 | hpt or K5M_RS0100060 | -
Purine-Nucleoside Phosphorylase (Guanosine) | Guanosine + hydrogenphosphate <-> Guanine + alpha-D-Ribose 1-phosphate | cytosol | 2.4.2.1, 2.4.2.15 | (K5M_RS0105285 or K5M_RS0105295) or (I6L88_RS03360 or WP_002264102.1) | -
Purine nucleoside:orthophosphate ribosyltransferase | Nebularine + hydrogenphosphate <-> Purine + alpha-D-Ribose 1-phosphate | cytosol | - | WP_002264102.1 or I6L88_RS03360 | -
Urate-3-ribonucleoside:orthophosphate D-ribosyltransferase | hydrogenphosphate + Urate-3-ribonucleoside <-> alpha-D-Ribose 1-phosphate + Urate | cytosol | - | K5M_RS0104850 or WP_002268747.1 | -
N-Formiminoglycine hydroxylase | N-Formimidoylglycine <-> 4-Imidazolone + Water + proton | cytosol | - | K5M_RS0105240 | -
5-Nucleotidase (IMP) | Water + IMP -> Inosine + hydrogenphosphate | cytosol | 3.1.3.5, 3.1.3.99 | WP_019323660.1 or K5M_RS0105215 or WP_032497774.1 | -